Glyoxylate and dicarboxylate metabolism in Latilactobacillus curvatus
Subsystem of Latilactobacillus_curvatus_ELA214002_testmultiplegenomes (TheMEMOLab/SalmonMicrobialGenomeAtlas_SMGA), a genome-scale metabolic model of Latilactobacillus curvatus. It holds 4 reactions and 4 genes.
The model file names no subsystems; reactions are grouped by the subsystem or pathway that their identifiers have in BiGG, VMH, KEGG or MetaCyc, so a group may be only a fragment of its pathway.

1. hydrogen peroxide hydrogen peroxide oxidoreductase, EC 1.11.1.21, 1.11.1.6
   2 H2O + O2 -> 2 Hydrogen peroxide  (cytosol)
   Genes: Latilactobacillus_curvatus_ELA214002__testmultiplegenomes.RAST.CDS.1188 or Latilactobacillus_curvatus_ELA214002__testmultiplegenomes.RAST.CDS.1189

2. 2 Phosphoglycolate phosphohydrolase, EC 3.1.3.18
   H2O + 2-Phosphoglycolate -> Phosphate + Glycolate  (cytosol)
   Genes: Latilactobacillus_curvatus_ELA214002__testmultiplegenomes.RAST.CDS.911

3. Glycerate NAD plus oxidoreductase, EC 1.1.1.60
   Nicotinamide adenine dinucleotide + glyc_R <-> H+ + Nicotinamide adenine dinucleotide - reduced + 2-Hydroxy-3-oxopropanoate  (cytosol)
   Genes: Latilactobacillus_curvatus_ELA214002__testmultiplegenomes.RAST.CDS.1580

4. Glycerate NADP plus oxidoreductase, EC 1.1.1.60
   Nicotinamide adenine dinucleotide phosphate + glyc_R <-> H+ + Nicotinamide adenine dinucleotide phosphate - reduced + 2-Hydroxy-3-oxopropanoate  (cytosol)
   Genes: Latilactobacillus_curvatus_ELA214002__testmultiplegenomes.RAST.CDS.1580

Genes: Latilactobacillus_curvatus_ELA214002__testmultiplegenomes.RAST.CDS.1188, Latilactobacillus_curvatus_ELA214002__testmultiplegenomes.RAST.CDS.1189, Latilactobacillus_curvatus_ELA214002__testmultiplegenomes.RAST.CDS.911, Latilactobacillus_curvatus_ELA214002__testmultiplegenomes.RAST.CDS.1580